Cardiolipin Biosynthesis CL(i-14:0/a-15:0/22:0/i-24:0) (SMP0418014)

Organism: Mus musculus
Category: Metabolite Pathway / Metabolic

Summary
Cardiolipin (CL) is an important component of the inner mitochondrial membrane where it constitutes about 20% of the total lipid composition. It is essential for the optimal function of numerous enzymes that are involved in mitochondrial energy metabolism (Wikipedia). Cardiolipin biosynthesis occurs mainly in the mitochondria, but there also exists an alternative synthesis route for CDP-diacylglycerol that takes place in the endoplasmic reticulum. This second route may supplement this pathway. All membrane-localized enzymes are coloured dark green in the image. First, dihydroxyacetone phosphate (or glycerone phosphate) from glycolysis is used by the cytosolic enzyme glycerol-3-phosphate dehydrogenase [NAD(+)] to synthesize sn-glycerol 3-phosphate. Second, the mitochondrial outer membrane enzyme glycerol-3-phosphate acyltransferase esterifies an acyl-group to the sn-1 position of sn-glycerol 3-phosphate to form 1-acyl-sn-glycerol 3-phosphate (lysophosphatidic acid or LPA). Third, the enzyme 1-acyl-sn-glycerol-3-phosphate acyltransferase converts LPA into phosphatidic acid (PA or 1,2-diacyl-sn-glycerol 3-phosphate) by esterifying an acyl-group to the sn-2 position of the glycerol backbone. PA is then transferred to the inner mitochondrial membrane to continue cardiolipin synthesis. Fourth, magnesium-dependent phosphatidate cytidylyltransferase catalyzes the conversion of PA into CDP-diacylglycerol. Fifth, CDP-diacylglycerol--glycerol-3-phosphate 3-phosphatidyltransferase synthesizes phosphatidylglycerophosphate (PGP). Sixth, phosphatidylglycerophosphatase and protein-tyrosine phosphatase dephosphorylates PGP to form phosphatidylglycerol (PG). Last, cardiolipin synthase catalyzes the synthesis of cardiolipin by transferring a phosphatidyl group from a second CDP-diacylglycerol to PG. It requires a divalent metal cation cofactor.

References
PMID 3027100, PMID 3755721, PMID 3015943, PMID 1721057, PMID 16682971, PMID 16141072